Fatty acid synthesis in Pseudoflavonifractor capillosus strain ATCC 29799
Subsystem of AGORA2 Pseudoflavonifractor capillosus strain ATCC 29799, a genome-scale metabolic model of Pseudoflavonifractor capillosus strain ATCC 29799, version 2.01. It holds 98 reactions and 10 genes.
Reactions are grouped by the subsystem they have in other AGORA2 strains.

- proton + Malonyl-[acyl-carrier protein] + Octanoyl-ACP (n-C8:0ACP) → 3-Oxodecanoyl-[acyl-carrier protein] + acyl carrier protein + Carbon dioxide in the cytoplasm. 3-oxoacyl-[acyl-carrier-protein] synthase (n-C10:0) (EC 2.3.1.41), encoded by 411467.6.peg.3262 and 411467.6.peg.3266. MetaNetX MNXR81380.
- 3-Oxodecanoyl-[acyl-carrier protein] + proton + Nicotinamide adenine dinucleotide phosphate - reduced ⇌ (R)-3-Hydroxydecanoyl-[acyl-carrier protein] + Nicotinamide adenine dinucleotide phosphate in the cytoplasm. 3-oxoacyl-[acyl-carrier-protein] reductase (n-C10:0) (EC 1.1.1.100), encoded by 411467.6.peg.1028 or 411467.6.peg.3263 or 411467.6.peg.3394 or 411467.6.peg.470. MetaNetX MNXR68183.
- (R)-3-Hydroxydecanoyl-[acyl-carrier protein] → Water + trans-Dec-2-enoyl-[acyl-carrier protein] in the cytoplasm. 3-hydroxyacyl-[acyl-carrier-protein] dehydratase (n-C10:0) (EC 4.2.1.59), encoded by 411467.6.peg.3261. MetaNetX MNXR68167.
- 10-methyl-undecanoyl-ACP + proton + Malonyl-[acyl-carrier protein] → 12-methyl-3-oxo-tridecanoyl-ACP + acyl carrier protein + Carbon dioxide in the cytoplasm. 10-methyl-undecanoyl-ACPmalonyl-[acyl-carrier-protein] C-acyltransferase (decarboxylating) (EC 2.3.1.41), encoded by 411467.6.peg.3262 and 411467.6.peg.3266. MetaNetX MNXR47572.
- 12-methyl-3-oxo-tridecanoyl-ACP + proton + Nicotinamide adenine dinucleotide phosphate - reduced ⇌ 12-methyl-3-hydroxy-tridecanoyl-ACP + Nicotinamide adenine dinucleotide phosphate in the cytoplasm. 12-methyl-3-oxo-tridecanoyl-ACPNADP+ oxidoreductase (EC 1.1.1.100), encoded by 411467.6.peg.1028 or 411467.6.peg.3263 or 411467.6.peg.3394 or 411467.6.peg.470. MetaNetX MNXR27700.
- 12-methyl-3-hydroxy-tridecanoyl-ACP → 12-methyl-trans-tridec-2-enoyl-ACP + Water in the cytoplasm. 12-methyl-3-hydroxy-tridecanoyl-ACP hydro-lyase (EC 4.2.1.59), encoded by 411467.6.peg.3261. MetaNetX MNXR27701.
- 10-methyl-dodecanoyl-ACP + proton + Malonyl-[acyl-carrier protein] → 12-methyl-3-oxo-tetra-decanoyl-ACP + acyl carrier protein + Carbon dioxide in the cytoplasm. 10-methyl-dodecanoyl-ACPmalonyl-[acyl-carrier-protein] C-acyltransferase (decarboxylating) (EC 2.3.1.41), encoded by 411467.6.peg.3262 and 411467.6.peg.3266. MetaNetX MNXR47558.
- 12-methyl-3-oxo-tetra-decanoyl-ACP + proton + Nicotinamide adenine dinucleotide phosphate - reduced ⇌ 12-methyl-3-hydroxy-tetra-decanoyl-ACP + Nicotinamide adenine dinucleotide phosphate in the cytoplasm. 12-methyl-3-oxo-tetra-decanoyl-ACPNADP+ oxidoreductase (EC 1.1.1.100), encoded by 411467.6.peg.1028 or 411467.6.peg.3263 or 411467.6.peg.3394 or 411467.6.peg.470. MetaNetX MNXR27650.
- 12-methyl-3-hydroxy-tetra-decanoyl-ACP → 12-methyl-trans-tetra-dec-2-enoyl-ACP + Water in the cytoplasm. 12-methyl-3-hydroxy-tetra-decanoyl-ACP hydro-lyase (EC 4.2.1.59), encoded by 411467.6.peg.3261. MetaNetX MNXR27651.
- 11-methyl-dodecanoyl-ACP + proton + Malonyl-[acyl-carrier protein] → 13-methyl-3-oxo-tetra-decanoyl-ACP + acyl carrier protein + Carbon dioxide in the cytoplasm. 11-methyl-dodecanoyl-ACPmalonyl-[acyl-carrier-protein] C-acyltransferase (decarboxylating) (EC 2.3.1.41), encoded by 411467.6.peg.3262 and 411467.6.peg.3266. MetaNetX MNXR47565.
- 13-methyl-3-oxo-tetra-decanoyl-ACP + proton + Nicotinamide adenine dinucleotide phosphate - reduced ⇌ 13-methyl-3-hydroxy-tetra-decanoyl-ACP + Nicotinamide adenine dinucleotide phosphate in the cytoplasm. 13-methyl-3-oxo-tetra-decanoyl-ACPNADP+ oxidoreductase (EC 1.1.1.100), encoded by 411467.6.peg.1028 or 411467.6.peg.3263 or 411467.6.peg.3394 or 411467.6.peg.470. MetaNetX MNXR27675.
- 13-methyl-3-hydroxy-tetra-decanoyl-ACP → 13-methyl-trans-tetra-dec-2-enoyl-ACP + Water in the cytoplasm. 13-methyl-3-hydroxy-tetra-decanoyl-ACP hydro-lyase (EC 4.2.1.59), encoded by 411467.6.peg.3261. MetaNetX MNXR27676.
- Decanoyl-ACP (n-C10:0ACP) + proton + Malonyl-[acyl-carrier protein] → 3-Oxododecanoyl-[acyl-carrier protein] + acyl carrier protein + Carbon dioxide in the cytoplasm. 3-oxoacyl-[acyl-carrier-protein] synthase (n-C12:0) (EC 2.3.1.41), encoded by 411467.6.peg.3262 and 411467.6.peg.3266. MetaNetX MNXR81381.
- 3-Oxododecanoyl-[acyl-carrier protein] + proton + Nicotinamide adenine dinucleotide phosphate - reduced ⇌ (R)-3-Hydroxydodecanoyl-[acyl-carrier protein] + Nicotinamide adenine dinucleotide phosphate in the cytoplasm. 3-oxoacyl-[acyl-carrier-protein] reductase (n-C12:0) (EC 1.1.1.100), encoded by 411467.6.peg.1028 or 411467.6.peg.3263 or 411467.6.peg.3394 or 411467.6.peg.470. MetaNetX MNXR68184.
- (R)-3-Hydroxydodecanoyl-[acyl-carrier protein] → Water + trans-Dodec-2-enoyl-[acyl-carrier protein] in the cytoplasm. 3-hydroxyacyl-[acyl-carrier-protein] dehydratase (n-C12:0) (EC 4.2.1.59), encoded by 411467.6.peg.3261. MetaNetX MNXR68168.
- 12-methyl-tridecanoyl-ACP + proton + Malonyl-[acyl-carrier protein] → 14-methyl-3-oxo-pentadecanoyl-ACP + acyl carrier protein + Carbon dioxide in the cytoplasm. 12-methyl-tridecanoyl-ACPmalonyl-[acyl-carrier-protein] C-acyltransferase (decarboxylating) (EC 2.3.1.41), encoded by 411467.6.peg.3262 and 411467.6.peg.3266. MetaNetX MNXR47573.
- 14-methyl-3-oxo-pentadecanoyl-ACP + proton + Nicotinamide adenine dinucleotide phosphate - reduced ⇌ 14-methyl-3-hydroxy-pentadecanoyl-ACP + Nicotinamide adenine dinucleotide phosphate in the cytoplasm. 14-methyl-3-oxo-pentadecanoyl-ACPNADP+ oxidoreductase (EC 1.1.1.100), encoded by 411467.6.peg.1028 or 411467.6.peg.3263 or 411467.6.peg.3394 or 411467.6.peg.470. MetaNetX MNXR27704.
- 14-methyl-3-hydroxy-pentadecanoyl-ACP → 14-methyl-trans-pentadec-2-enoyl-ACP + Water in the cytoplasm. 14-methyl-3-hydroxy-pentadecanoyl-ACP hydro-lyase (EC 4.2.1.59), encoded by 411467.6.peg.3261. MetaNetX MNXR27705.
- 12-methyl-tetra-decanoyl-ACP + proton + Malonyl-[acyl-carrier protein] → 14-methyl-3-oxo-hexa-decanoyl-ACP + acyl carrier protein + Carbon dioxide in the cytoplasm. 12-methyl-tetra-decanoyl-ACPmalonyl-[acyl-carrier-protein] C-acyltransferase (decarboxylating) (EC 2.3.1.41), encoded by 411467.6.peg.3262 and 411467.6.peg.3266. MetaNetX MNXR47559.
- 14-methyl-3-oxo-hexa-decanoyl-ACP + proton + Nicotinamide adenine dinucleotide phosphate - reduced ⇌ 14-methyl-3-hydroxy-hexa-decanoyl-ACP + Nicotinamide adenine dinucleotide phosphate in the cytoplasm. 14-methyl-3-oxo-hexa-decanoyl-ACPNADP+ oxidoreductase (EC 1.1.1.100), encoded by 411467.6.peg.1028 or 411467.6.peg.3263 or 411467.6.peg.3394 or 411467.6.peg.470. MetaNetX MNXR27654.
- 14-methyl-3-hydroxy-hexa-decanoyl-ACP → 14-methyl-trans-hexa-dec-2-enoyl-ACP + Water in the cytoplasm. 14-methyl-3-hydroxy-hexa-decanoyl-ACP hydro-lyase (EC 4.2.1.59), encoded by 411467.6.peg.3261. MetaNetX MNXR27655.
- 13-methyl-tetra-decanoyl-ACP + proton + Malonyl-[acyl-carrier protein] → 15-methyl-3-oxo-hexa-decanoyl-ACP + acyl carrier protein + Carbon dioxide in the cytoplasm. 13-methyl-tetra-decanoyl-ACPmalonyl-[acyl-carrier-protein] C-acyltransferase (decarboxylating) (EC 2.3.1.41), encoded by 411467.6.peg.3262 and 411467.6.peg.3266. MetaNetX MNXR47566.
- 15-methyl-3-oxo-hexa-decanoyl-ACP + proton + Nicotinamide adenine dinucleotide phosphate - reduced ⇌ 15-methyl-3-hydroxy-hexa-decanoyl-ACP + Nicotinamide adenine dinucleotide phosphate in the cytoplasm. 15-methyl-3-oxo-hexa-decanoyl-ACPNADP+ oxidoreductase (EC 1.1.1.100), encoded by 411467.6.peg.1028 or 411467.6.peg.3263 or 411467.6.peg.3394 or 411467.6.peg.470. MetaNetX MNXR27679.
- 15-methyl-3-hydroxy-hexa-decanoyl-ACP → 15-methyl-trans-hexa-dec-2-enoyl-ACP + Water in the cytoplasm. 15-methyl-3-hydroxy-hexa-decanoyl-ACP hydro-lyase (EC 4.2.1.59), encoded by 411467.6.peg.3261. MetaNetX MNXR27680.
- Dodecanoyl-ACP (n-C12:0ACP) + proton + Malonyl-[acyl-carrier protein] → 3-Oxotetradecanoyl-[acyl-carrier protein] + acyl carrier protein + Carbon dioxide in the cytoplasm. 3-oxoacyl-[acyl-carrier-protein] synthase (n-C14:0) (EC 2.3.1.41), encoded by 411467.6.peg.3262 and 411467.6.peg.3266. MetaNetX MNXR81382.
- 3-Oxotetradecanoyl-[acyl-carrier protein] + proton + Nicotinamide adenine dinucleotide phosphate - reduced ⇌ (R)-3-Hydroxytetradecanoyl-[acyl-carrier protein] + Nicotinamide adenine dinucleotide phosphate in the cytoplasm. 3-oxoacyl-[acyl-carrier-protein] reductase (n-C14:0) (EC 1.1.1.100), encoded by 411467.6.peg.1028 or 411467.6.peg.3263 or 411467.6.peg.3394 or 411467.6.peg.470. MetaNetX MNXR68185.
- (R)-3-Hydroxytetradecanoyl-[acyl-carrier protein] → Water + trans-Tetradec-2-enoyl-[acyl-carrier protein] in the cytoplasm. 3-hydroxyacyl-[acyl-carrier-protein] dehydratase (n-C14:0) (EC 4.2.1.59), encoded by 411467.6.peg.3261. MetaNetX MNXR68170.
- proton + Malonyl-[acyl-carrier protein] + Myristoyl-ACP (n-C14:0ACP) → 3-Oxohexadecanoyl-[acyl-carrier protein] + acyl carrier protein + Carbon dioxide in the cytoplasm. 3-oxoacyl-[acyl-carrier-protein] synthase (n-C16:0) (EC 2.3.1.41), encoded by 411467.6.peg.3262 and 411467.6.peg.3266. MetaNetX MNXR81383.
- 3-Oxohexadecanoyl-[acyl-carrier protein] + proton + Nicotinamide adenine dinucleotide phosphate - reduced ⇌ R-3-hydroxypalmitoyl-[acyl-carrier protein] + Nicotinamide adenine dinucleotide phosphate in the cytoplasm. 3-oxoacyl-[acyl-carrier-protein] reductase (n-C16:0) (EC 1.1.1.100), encoded by 411467.6.peg.1028 or 411467.6.peg.3263 or 411467.6.peg.3394 or 411467.6.peg.470. MetaNetX MNXR68186.
- R-3-hydroxypalmitoyl-[acyl-carrier protein] → Water + trans-Hexadec-2-enoyl-[acyl-carrier protein] in the cytoplasm. 3-hydroxyacyl-[acyl-carrier-protein] dehydratase (n-C16:0) (EC 4.2.1.59), encoded by 411467.6.peg.3261. MetaNetX MNXR68172.
- proton + Malonyl-[acyl-carrier protein] + Palmitoyl-ACP (n-C16:0ACP) → 3-Oxooctadecanoyl-[acyl-carrier protein] + acyl carrier protein + Carbon dioxide in the cytoplasm. 3-oxoacyl-[acyl-carrier-protein] synthase (n-C18:0) (EC 2.3.1.41), encoded by 411467.6.peg.3262 and 411467.6.peg.3266. MetaNetX MNXR79893.
- 3-Oxooctadecanoyl-[acyl-carrier protein] + proton + Nicotinamide adenine dinucleotide phosphate - reduced ⇌ (R)-3-Hydroxyoctadecanoyl-[acyl-carrier protein] + Nicotinamide adenine dinucleotide phosphate in the cytoplasm. 3-oxoacyl-[acyl-carrier-protein] reductase (n-C18:0) (EC 1.1.1.100), encoded by 411467.6.peg.1028 or 411467.6.peg.3263 or 411467.6.peg.3394 or 411467.6.peg.470. MetaNetX MNXR27735.
- (R)-3-Hydroxyoctadecanoyl-[acyl-carrier protein] → Water + trans-octadec-2-enoyl-[acyl-carrier protein] in the cytoplasm. 3-hydroxyacyl-[acyl-carrier-protein] dehydratase (n-C18:0) (EC 4.2.1.59), encoded by 411467.6.peg.3261. MetaNetX MNXR27736.
- 2-methylpropionyl-ACP,isobutyryl-ACP + proton + Malonyl-[acyl-carrier protein] → 4-methyl-3-oxo-pentanoyl-ACP + acyl carrier protein + Carbon dioxide in the cytoplasm. 2-methylpropionyl-ACPmalonyl-[acyl-carrier-protein] C-acyltransferase (decarboxylating) (EC 2.3.1.41), encoded by 411467.6.peg.3262 and 411467.6.peg.3266. MetaNetX MNXR47568.
- 4-methyl-3-oxo-pentanoyl-ACP + proton + Nicotinamide adenine dinucleotide phosphate - reduced ⇌ 4-methyl-3-hydroxy-pentanoyl-ACP + Nicotinamide adenine dinucleotide phosphate in the cytoplasm. 4-methyl-3-oxo-pentanoyl-ACPNADP+ oxidoreductase (EC 1.1.1.100), encoded by 411467.6.peg.1028 or 411467.6.peg.3263 or 411467.6.peg.3394 or 411467.6.peg.470. MetaNetX MNXR27684.
- 4-methyl-3-hydroxy-pentanoyl-ACP → 4-methyl-trans-pent-2-enoyl-ACP + Water in the cytoplasm. 4-methyl-3-hydroxy-pentanoyl-ACP hydro-lyase (EC 4.2.1.59), encoded by 411467.6.peg.3261. MetaNetX MNXR27685.
- 3-methylbutanoyl-ACP,isovaleryl-ACP + proton + Malonyl-[acyl-carrier protein] → 5-methyl-3-oxo-hexanoyl-ACP + acyl carrier protein + Carbon dioxide in the cytoplasm. 3-methylbutanoyl-ACPmalonyl-[acyl-carrier-protein] C-acyltransferase (decarboxylating) (EC 2.3.1.41), encoded by 411467.6.peg.3262 and 411467.6.peg.3266. MetaNetX MNXR47561.
- 5-methyl-3-oxo-hexanoyl-ACP + proton + Nicotinamide adenine dinucleotide phosphate - reduced ⇌ 5-methyl-3-hydroxy-hexanoyl-ACP + Nicotinamide adenine dinucleotide phosphate in the cytoplasm. 5-methyl-3-oxo-hexanoyl-ACPNADP+ oxidoreductase (EC 1.1.1.100), encoded by 411467.6.peg.1028 or 411467.6.peg.3263 or 411467.6.peg.3394 or 411467.6.peg.470. MetaNetX MNXR27659.
- 5-methyl-3-hydroxy-hexanoyl-ACP → 5-methyl-trans-hex-2-enoyl-ACP + Water in the cytoplasm. 5-methyl-3-hydroxy-hexanoyl-ACP hydro-lyase (EC 4.2.1.59), encoded by 411467.6.peg.3261. MetaNetX MNXR27660.
- 2-methylbutanoyl-ACP,2-methylbutyryl-ACP + proton + Malonyl-[acyl-carrier protein] → 4-methyl-3-oxo-hexanoyl-ACP + acyl carrier protein + Carbon dioxide in the cytoplasm. 4-methyl-3-oxo-hexanoyl-ACPmalonyl-[acyl-carrier-protein] C-acyltransferase (decarboxylating) (EC 2.3.1.41), encoded by 411467.6.peg.3262 and 411467.6.peg.3266. MetaNetX MNXR47554.
- 4-methyl-3-oxo-hexanoyl-ACP + proton + Nicotinamide adenine dinucleotide phosphate - reduced ⇌ 4-methyl-3-hydroxy-hexanoyl-ACP + Nicotinamide adenine dinucleotide phosphate in the cytoplasm. 4-methyl-3-oxo-hexanoyl-ACPNADP+ oxidoreductase (EC 1.1.1.100), encoded by 411467.6.peg.1028 or 411467.6.peg.3263 or 411467.6.peg.3394 or 411467.6.peg.470. MetaNetX MNXR27634.
- 4-methyl-3-hydroxy-hexanoyl-ACP → 4-methyl-trans-hex-2-enoyl-ACP + Water in the cytoplasm. 4-methyl-3-hydroxy-hexanoyl-ACP hydro-lyase (EC 4.2.1.59), encoded by 411467.6.peg.3261. MetaNetX MNXR27635.
- 4-methyl-pentanoyl-ACP + proton + Malonyl-[acyl-carrier protein] → 6-methyl-3-oxo-heptanoyl-ACP + acyl carrier protein + Carbon dioxide in the cytoplasm. 4-methyl-pentanoyl-ACPmalonyl-[acyl-carrier-protein] C-acyltransferase (decarboxylating) (EC 2.3.1.41), encoded by 411467.6.peg.3262 and 411467.6.peg.3266. MetaNetX MNXR47569.
- 6-methyl-3-oxo-heptanoyl-ACP + proton + Nicotinamide adenine dinucleotide phosphate - reduced ⇌ 6-methyl-3-hydroxy-heptanoyl-ACP + Nicotinamide adenine dinucleotide phosphate in the cytoplasm. 6-methyl-3-oxo-heptanoyl-ACPNADP+ oxidoreductase (EC 1.1.1.100), encoded by 411467.6.peg.1028 or 411467.6.peg.3263 or 411467.6.peg.3394 or 411467.6.peg.470. MetaNetX MNXR27688.
- 6-methyl-3-hydroxy-heptanoyl-ACP → 6-methyl-trans-hept-2-enoyl-ACP + Water in the cytoplasm. 6-methyl-3-hydroxy-heptanoyl-ACP hydro-lyase (EC 4.2.1.59), encoded by 411467.6.peg.3261. MetaNetX MNXR27689.
- 4-methyl-hexanoyl-ACP + proton + Malonyl-[acyl-carrier protein] → 6-methyl-3-oxo-octanoyl-ACP + acyl carrier protein + Carbon dioxide in the cytoplasm. 4-methyl-hexanoyl-ACPmalonyl-[acyl-carrier-protein] C-acyltransferase (decarboxylating) (EC 2.3.1.41), encoded by 411467.6.peg.3262 and 411467.6.peg.3266. MetaNetX MNXR47555.
- 6-methyl-3-oxo-octanoyl-ACP + proton + Nicotinamide adenine dinucleotide phosphate - reduced ⇌ 6-methyl-3-hydroxy-octanoyl-ACP + Nicotinamide adenine dinucleotide phosphate in the cytoplasm. 6-methyl-3-oxo-octanoyl-ACPNADP+ oxidoreductase (EC 1.1.1.100), encoded by 411467.6.peg.1028 or 411467.6.peg.3263 or 411467.6.peg.3394 or 411467.6.peg.470. MetaNetX MNXR27638.
- 6-methyl-3-hydroxy-octanoyl-ACP → 6-methyl-trans-oct-2-enoyl-ACP + Water in the cytoplasm. 6-methyl-3-hydroxy-octanoyl-ACP hydro-lyase (EC 4.2.1.59), encoded by 411467.6.peg.3261. MetaNetX MNXR27639.
- 5-methyl-hexanoyl-ACP + proton + Malonyl-[acyl-carrier protein] → 7-methyl-3-oxo-octanoyl-ACP + acyl carrier protein + Carbon dioxide in the cytoplasm. 5-methyl-hexanoyl-ACPmalonyl-[acyl-carrier-protein] C-acyltransferase (decarboxylating) (EC 2.3.1.41), encoded by 411467.6.peg.3262 and 411467.6.peg.3266. MetaNetX MNXR47562.
- 7-methyl-3-oxo-octanoyl-ACP + proton + Nicotinamide adenine dinucleotide phosphate - reduced ⇌ 7-methyl-3-hydroxy-octanoyl-ACP + Nicotinamide adenine dinucleotide phosphate in the cytoplasm. 7-methyl-3-oxo-octanoyl-ACPNADP+ oxidoreductase (EC 1.1.1.100), encoded by 411467.6.peg.1028 or 411467.6.peg.3263 or 411467.6.peg.3394 or 411467.6.peg.470. MetaNetX MNXR27663.
- 7-methyl-3-hydroxy-octanoyl-ACP → 7-methyl-trans-oct-2-enoyl-ACP + Water in the cytoplasm. 7-methyl-3-hydroxy-octanoyl-ACP hydro-lyase (EC 4.2.1.59), encoded by 411467.6.peg.3261. MetaNetX MNXR27664.
- Butyryl-ACP (n-C4:0ACP) + proton + Malonyl-[acyl-carrier protein] → 3-Oxohexanoyl-[acyl-carrier protein] + acyl carrier protein + Carbon dioxide in the cytoplasm. 3-oxoacyl-[acyl-carrier-protein] synthase (n-C6:0) (EC 2.3.1.41), encoded by 411467.6.peg.3262 and 411467.6.peg.3266. MetaNetX MNXR81385.
- 3-Oxohexanoyl-[acyl-carrier protein] + proton + Nicotinamide adenine dinucleotide phosphate - reduced ⇌ (R)-3-Hydroxyhexanoyl-[acyl-carrier protein] + Nicotinamide adenine dinucleotide phosphate in the cytoplasm. 3-oxoacyl-[acyl-carrier-protein] reductase (n-C6:0) (EC 1.1.1.100), encoded by 411467.6.peg.1028 or 411467.6.peg.3263 or 411467.6.peg.3394 or 411467.6.peg.470. MetaNetX MNXR68190.
- (R)-3-Hydroxyhexanoyl-[acyl-carrier protein] → Water + trans-Hex-2-enoyl-[acyl-carrier protein] in the cytoplasm. 3-hydroxyacyl-[acyl-carrier-protein] dehydratase (n-C6:0) (EC 4.2.1.59), encoded by 411467.6.peg.3261. MetaNetX MNXR68177.
- 6-methyl-heptanoyl-ACP + proton + Malonyl-[acyl-carrier protein] → 8-methyl-3-oxo-nonanoyl-ACP + acyl carrier protein + Carbon dioxide in the cytoplasm. 6-methyl-heptanoyl-ACPmalonyl-[acyl-carrier-protein] C-acyltransferase (decarboxylating) (EC 2.3.1.41), encoded by 411467.6.peg.3262 and 411467.6.peg.3266. MetaNetX MNXR47570.
- 8-methyl-3-oxo-nonanoyl-ACP + proton + Nicotinamide adenine dinucleotide phosphate - reduced ⇌ 8-methyl-3-hydroxy-nonanoyl-ACP + Nicotinamide adenine dinucleotide phosphate in the cytoplasm. 8-methyl-3-oxo-nonanoyl-ACPNADP+ oxidoreductase (EC 1.1.1.100), encoded by 411467.6.peg.1028 or 411467.6.peg.3263 or 411467.6.peg.3394 or 411467.6.peg.470. MetaNetX MNXR27692.
- 8-methyl-3-hydroxy-nonanoyl-ACP → 8-methyl-trans-non-2-enoyl-ACP + Water in the cytoplasm. 8-methyl-3-hydroxy-nonanoyl-ACP hydro-lyase (EC 4.2.1.59), encoded by 411467.6.peg.3261. MetaNetX MNXR27693.
- 6-methyl-octanoyl-ACP + proton + Malonyl-[acyl-carrier protein] → 8-methyl-3-oxo-decanoyl-ACP + acyl carrier protein + Carbon dioxide in the cytoplasm. 6-methyl-octanoyl-ACPmalonyl-[acyl-carrier-protein] C-acyltransferase (decarboxylating) (EC 2.3.1.41), encoded by 411467.6.peg.3262 and 411467.6.peg.3266. MetaNetX MNXR47556.
- 8-methyl-3-oxo-decanoyl-ACP + proton + Nicotinamide adenine dinucleotide phosphate - reduced ⇌ 8-methyl-3-hydroxy-decanoyl-ACP + Nicotinamide adenine dinucleotide phosphate in the cytoplasm. 8-methyl-3-oxo-decanoyl-ACPNADP+ oxidoreductase (EC 1.1.1.100), encoded by 411467.6.peg.1028 or 411467.6.peg.3263 or 411467.6.peg.3394 or 411467.6.peg.470. MetaNetX MNXR27642.
- 8-methyl-3-hydroxy-decanoyl-ACP → 8-methyl-trans-dec-2-enoyl-ACP + Water in the cytoplasm. 8-methyl-3-hydroxy-decanoyl-ACP hydro-lyase (EC 4.2.1.59), encoded by 411467.6.peg.3261. MetaNetX MNXR27643.
- 7-methyl-octanoyl-ACP + proton + Malonyl-[acyl-carrier protein] → 9-methyl-3-oxo-decanoyl-ACP + acyl carrier protein + Carbon dioxide in the cytoplasm. 7-methyl-octanoyl-ACPmalonyl-[acyl-carrier-protein] C-acyltransferase (decarboxylating) (EC 2.3.1.41), encoded by 411467.6.peg.3262 and 411467.6.peg.3266. MetaNetX MNXR47563.
- 9-methyl-3-oxo-decanoyl-ACP + proton + Nicotinamide adenine dinucleotide phosphate - reduced ⇌ 9-methyl-3-hydroxy-decanoyl-ACP + Nicotinamide adenine dinucleotide phosphate in the cytoplasm. 9-methyl-3-oxo-decanoyl-ACPNADP+ oxidoreductase (EC 1.1.1.100), encoded by 411467.6.peg.1028 or 411467.6.peg.3263 or 411467.6.peg.3394 or 411467.6.peg.470. MetaNetX MNXR27667.
- 9-methyl-3-hydroxy-decanoyl-ACP → 9-methyl-trans-dec-2-enoyl-ACP + Water in the cytoplasm. 9-methyl-3-hydroxy-decanoyl-ACP hydro-lyase (EC 4.2.1.59), encoded by 411467.6.peg.3261. MetaNetX MNXR27668.
- proton + Hexanoyl-ACP (n-C6:0ACP) + Malonyl-[acyl-carrier protein] → 3-Oxooctanoyl-[acyl-carrier protein] + acyl carrier protein + Carbon dioxide in the cytoplasm. 3-oxoacyl-[acyl-carrier-protein] synthase (n-C8:0) (EC 2.3.1.41), encoded by 411467.6.peg.3262 and 411467.6.peg.3266. MetaNetX MNXR81386.
- 3-Oxooctanoyl-[acyl-carrier protein] + proton + Nicotinamide adenine dinucleotide phosphate - reduced ⇌ (R)-3-Hydroxyoctanoyl-[acyl-carrier protein] + Nicotinamide adenine dinucleotide phosphate in the cytoplasm. 3-oxoacyl-[acyl-carrier-protein] reductase (n-C8:0) (EC 1.1.1.100), encoded by 411467.6.peg.1028 or 411467.6.peg.3263 or 411467.6.peg.3394 or 411467.6.peg.470. MetaNetX MNXR68191.
- (R)-3-Hydroxyoctanoyl-[acyl-carrier protein] → Water + trans-Oct-2-enoyl-[acyl-carrier protein] in the cytoplasm. 3-hydroxyacyl-[acyl-carrier-protein] dehydratase (n-C8:0) (EC 4.2.1.59), encoded by 411467.6.peg.3261. MetaNetX MNXR68178.
- 8-methyl-decanoyl-ACP + proton + Malonyl-[acyl-carrier protein] → 10-methyl-3-oxo-dodecanoyl-ACP + acyl carrier protein + Carbon dioxide in the cytoplasm. 8-methyl-decanoyl-ACPmalonyl-[acyl-carrier-protein] C-acyltransferase (decarboxylating) (EC 2.3.1.41), encoded by 411467.6.peg.3262 and 411467.6.peg.3266. MetaNetX MNXR47557.
- 10-methyl-3-oxo-dodecanoyl-ACP + proton + Nicotinamide adenine dinucleotide phosphate - reduced ⇌ 10-methyl-3-hydroxy-dodecanoyl-ACP + Nicotinamide adenine dinucleotide phosphate in the cytoplasm. 10-methyl-3-oxo-dodecanoyl-ACPNADP+ oxidoreductase (EC 1.1.1.100), encoded by 411467.6.peg.1028 or 411467.6.peg.3263 or 411467.6.peg.3394 or 411467.6.peg.470. MetaNetX MNXR27646.
- 10-methyl-3-hydroxy-dodecanoyl-ACP → 10-methyl-trans-dodec-2-enoyl-ACP + Water in the cytoplasm. 10-methyl-3-hydroxy-dodecanoyl-ACP hydro-lyase (EC 4.2.1.59), encoded by 411467.6.peg.3261. MetaNetX MNXR27647.
- 8-methyl-nonanoyl-ACP + proton + Malonyl-[acyl-carrier protein] → 10-methyl-3-oxo-undecanoyl-ACP + acyl carrier protein + Carbon dioxide in the cytoplasm. 8-methyl-nonanoyl-ACPmalonyl-[acyl-carrier-protein] C-acyltransferase (decarboxylating) (EC 2.3.1.41), encoded by 411467.6.peg.3262 and 411467.6.peg.3266. MetaNetX MNXR47571.
- 10-methyl-3-oxo-undecanoyl-ACP + proton + Nicotinamide adenine dinucleotide phosphate - reduced ⇌ 10-methyl-3-hydroxy-undecanoyl-ACP + Nicotinamide adenine dinucleotide phosphate in the cytoplasm. 10-methyl-3-oxo-undecanoyl-ACPNADP+ oxidoreductase (EC 1.1.1.100), encoded by 411467.6.peg.1028 or 411467.6.peg.3263 or 411467.6.peg.3394 or 411467.6.peg.470. MetaNetX MNXR27696.
- 10-methyl-3-hydroxy-undecanoyl-ACP → 10-methyl-trans-undec-2-enoyl-ACP + Water in the cytoplasm. 10-methyl-3-hydroxy-undecanoyl-ACP hydro-lyase (EC 4.2.1.59), encoded by 411467.6.peg.3261. MetaNetX MNXR27697.
- 9-methyl-decanoyl-ACP + proton + Malonyl-[acyl-carrier protein] → 11-methyl-3-oxo-dodecanoyl-ACP + acyl carrier protein + Carbon dioxide in the cytoplasm. 9-methyl-decanoyl-ACPmalonyl-[acyl-carrier-protein] C-acyltransferase (decarboxylating) (EC 2.3.1.41), encoded by 411467.6.peg.3262 and 411467.6.peg.3266. MetaNetX MNXR47564.
- 11-methyl-3-oxo-dodecanoyl-ACP + proton + Nicotinamide adenine dinucleotide phosphate - reduced ⇌ 11-methyl-3-hydroxy-dodecanoyl-ACP + Nicotinamide adenine dinucleotide phosphate in the cytoplasm. 11-methyl-3-oxo-dodecanoyl-ACPNADP+ oxidoreductase (EC 1.1.1.100), encoded by 411467.6.peg.1028 or 411467.6.peg.3263 or 411467.6.peg.3394 or 411467.6.peg.470. MetaNetX MNXR27671.
- 11-methyl-3-hydroxy-dodecanoyl-ACP → 11-methyl-trans-dodec-2-enoyl-ACP + Water in the cytoplasm. 11-methyl-3-hydroxy-dodecanoyl-ACP hydro-lyase (EC 4.2.1.59), encoded by 411467.6.peg.3261. MetaNetX MNXR27672.
- (S)-3-hydroxybutanoyl-CoA(4-) ⇌ crotonoyl-CoA(4-) + Water in the cytoplasm. 3-hydroxyacyl-CoA dehydratase (3-hydroxybutanoyl-CoA) (EC 4.2.1.17), encoded by 411467.6.peg.1779. MetaNetX MNXR1863.
- 2-Methylprop-2-enoyl-CoA + Water → (S)-3-Hydroxyisobutyryl-CoA in the cytoplasm. 3-hydroxyacyl-CoA dehydratase (3-hydroxyisobutyryl-CoA) (EC 4.2.1.17), encoded by 411467.6.peg.1779. MetaNetX MNXR32870.
- (S)-3-Hydroxyhexanoyl-CoA ⇌ Water + trans-Hex-2-enoyl-CoA in the cytoplasm. 3-hydroxyacyl-CoA dehydratase (3-hydroxyhexanoyl-CoA) (EC 4.2.1.17), encoded by 411467.6.peg.1779. MetaNetX MNXR1866.
- (S)-3-Hydroxyoctanoyl-CoA ⇌ Water + trans-Oct-2-enoyl-CoA in the cytoplasm. 3-hydroxyacyl-CoA dehydratase (3-hydroxyoctanoyl-CoA) (EC 4.2.1.17), encoded by 411467.6.peg.1779. MetaNetX MNXR1867.
- (S)-3-Hydroxydecanoyl-CoA ⇌ trans-Dec-2-enoyl-CoA + Water in the cytoplasm. 3-hydroxyacyl-CoA dehydratase (3-hydroxydecanoyl-CoA) (EC 4.2.1.17), encoded by 411467.6.peg.1779. MetaNetX MNXR1868.
- (S)-3-Hydroxydodecanoyl-CoA ⇌ trans-Dodec-2-enoyl-CoA + Water in the cytoplasm. 3-hydroxyacyl-CoA dehydratase (3-hydroxydodecanoyl-CoA) (EC 4.2.1.17), encoded by 411467.6.peg.1779. MetaNetX MNXR1869.
- (S)-3-Hydroxytetradecanoyl-CoA ⇌ Water + trans-Tetradec-2-enoyl-CoA in the cytoplasm. 3-hydroxyacyl-CoA dehydratase (3-hydroxytetradecanoyl-CoA) (EC 4.2.1.17), encoded by 411467.6.peg.1779. MetaNetX MNXR1870.
- (S)-3-Hydroxyhexadecanoyl-CoA ⇌ Water + trans-Hexadec-2-enoyl-CoA in the cytoplasm. 3-hydroxyacyl-CoA dehydratase (3-hydroxyhexadecanoyl-CoA) (EC 4.2.1.17), encoded by 411467.6.peg.1779. MetaNetX MNXR1871.
- 2-methylcrotonoyl-CoA(4-) + Water ⇌ (2S,3S)-3-hydroxy-2-methylbutanoyl-CoA(4-) in the cytoplasm. 2-Methylprop-2-enoyl-CoA (2-Methylbut-2-enoyl-CoA) (EC 4.2.1.17), encoded by 411467.6.peg.1779. MetaNetX MNXR1873.
- ATP + Coenzyme A + tetradecanoate (n-C14:0) ⇌ AMP + Diphosphate + Tetradecanoyl-CoA (n-C14:0CoA) in the cytoplasm. fatty-acid--CoA ligase (tetradecanoate), encoded by 411467.6.peg.2597 or 411467.6.peg.3561. MetaNetX MNXR99145.
- ATP + Coenzyme A + Hexadecanoate (n-C16:0) → AMP + Palmitoyl-CoA (n-C16:0CoA) + Diphosphate in the cytoplasm. C160 Fatty Acid Activation (EC 6.2.1.3), encoded by 411467.6.peg.2597 or 411467.6.peg.3561.
- ATP + Coenzyme A + Hexadecenoate (n-C16:1) ⇌ AMP + Hexadecenoyl-CoA (n-C16:1CoA) + Diphosphate in the cytoplasm. Fatty-Acid- Coenzyme A Ligase (Hexadecenoate), encoded by 411467.6.peg.2597 or 411467.6.peg.3561. MetaNetX MNXR99156.
- ATP + Coenzyme A + octadecanoate (n-C18:0) → AMP + Diphosphate + Stearoyl-CoA (n-C18:0CoA) in the cytoplasm. C180 Fatty Acid Activation (EC 6.2.1.3), encoded by 411467.6.peg.2597 or 411467.6.peg.3561.
- ATP + Coenzyme A + octadecenoate (n-C18:1) → AMP + Octadecenoyl-CoA (n-C18:1CoA) + Diphosphate in the cytoplasm. C181 Fatty Acid Activation (EC 6.2.1.3), encoded by 411467.6.peg.2597 or 411467.6.peg.3561.
- ATP + Coenzyme A + Fatty acid (Anteiso-C15:0) ⇌ fa4coa,Anteiso-C15:0 CoA Anteisopentadecanoyl-CoA + AMP + Diphosphate in the cytoplasm. fatty-acid--CoA ligase (ANTEISO15) (EC 6.2.1.3), encoded by 411467.6.peg.2597 or 411467.6.peg.3561. MetaNetX MNXR27602.
- ATP + Coenzyme A + Fatty acid (Anteiso-C17:0) ⇌ fa12coa,Anteiso-C17:0 CoA Anteisoheptadecanoyl-CoA + AMP + Diphosphate in the cytoplasm. fatty-acid--CoA ligase (ANTEISO17) (EC 6.2.1.3), encoded by 411467.6.peg.2597 or 411467.6.peg.3561. MetaNetX MNXR27605.
- ATP + Coenzyme A + Fatty acid (Iso-C14:0) ⇌ AMP + fa1coa,Iso-C14:0 CoA Isotetradecanoyl-CoA + Diphosphate in the cytoplasm. fatty-acid--CoA ligase (ISO14) (EC 6.2.1.3), encoded by 411467.6.peg.2597 or 411467.6.peg.3561. MetaNetX MNXR27601.
- ATP + Coenzyme A + Fatty acid (Iso-C15:0) ⇌ AMP + fa3coa,Iso-C15:0 CoA Isopentadecanoyl-CoA + Diphosphate in the cytoplasm. fatty-acid--CoA ligase (ISO15) (EC 6.2.1.3), encoded by 411467.6.peg.2597 or 411467.6.peg.3561. MetaNetX MNXR27603.
- ATP + Coenzyme A + Fatty acid (iso-C16:0) ⇌ AMP + fa6coa,Iso-C16:0 CoA Isohexadecanoyl-CoA + Diphosphate in the cytoplasm. fatty-acid--CoA ligase (ISO16) (EC 6.2.1.3), encoded by 411467.6.peg.2597 or 411467.6.peg.3561. MetaNetX MNXR27604.
- ATP + Coenzyme A + Fatty acid (Iso-C17:0) ⇌ AMP + fa11coa, Iso-C17:0 CoA Isoheptadecanoyl-CoA + Diphosphate in the cytoplasm. fatty-acid--CoA ligase (ISO17) (EC 6.2.1.3), encoded by 411467.6.peg.2597 or 411467.6.peg.3561. MetaNetX MNXR27606.
- Acetyl-ACP + proton + Malonyl-[acyl-carrier protein] → acyl carrier protein + Acetoacetyl-ACP + Carbon dioxide in the cytoplasm. beta-ketoacyl-ACP synthase (EC 2.3.1.41), encoded by 411467.6.peg.3262 and 411467.6.peg.3266. MetaNetX MNXR83172.
- Acetoacetyl-ACP + proton + Nicotinamide adenine dinucleotide phosphate - reduced ⇌ (3R)-3-Hydroxyacyl-[acyl-carrier protein] + Nicotinamide adenine dinucleotide phosphate in the cytoplasm. 3-oxoacyl-[acyl-carrier-protein] reductase (n-C4:0) (EC 1.1.1.100), encoded by 411467.6.peg.1028 or 411467.6.peg.3263 or 411467.6.peg.3394 or 411467.6.peg.470. MetaNetX MNXR74285.
- (3R)-3-Hydroxyacyl-[acyl-carrier protein] → But-2-enoyl-[acyl-carrier protein] + Water in the cytoplasm. 3-hydroxyacyl-[acyl-carrier-protein] dehydratase (n-C4:0) (EC 4.2.1.59), encoded by 411467.6.peg.3261. MetaNetX MNXR71008.